ec042 (PaulineGHG/aucomana): UDP-N-acetyl-D-glucosamine biosynthesis II
Organism: an organism or community that the file does not name
4 reactions and 10 genes.

1. Glucokinase
   D-glucopyranose + ATP => D-glucopyranose 6-phosphate + ADP + H+  (cytosol)
   Genes: (EC042_1189) or (EC042_1255) or (EC042_2607) or (EC042_3506) or (EC042_1256) or (EC042_0704) or (EC042_1742)

2. glucose-6-phosphate isomerase
   D-glucopyranose 6-phosphate <=> β-D-fructofuranose 6-phosphate  (cytosol)
   Genes: EC042_4395

3. glucosamine--fructose-6-phosphate aminotransferase
   β-D-fructofuranose 6-phosphate + L-glutamine <=> D-glucosamine 6-phosphate + L-glutamate  (cytosol)
   Genes: EC042_4115

4. bifunctional protein GlmU [includes: UDP-N-acetylglucosamine pyrophosphorylase; glucosamine-1-phosphate N-acetyltransferase]
   UTP + H+ + N-acetyl-α-D-glucosamine 1-phosphate => UDP-N-acetyl-α-D-glucosamine + diphosphate  (cytosol)
   Genes: EC042_4116

Genes: EC042_1189, EC042_1255, EC042_2607, EC042_3506, EC042_1256, EC042_0704, EC042_1742, EC042_4115, EC042_4116, EC042_4395